Reactions with no subsystem in Corynebacterium glutamicum ATCC 13032
Subsystem of eciCG875 (xueliang20/MPECMM), a genome-scale metabolic model of Corynebacterium glutamicum ATCC 13032. It holds 143 reactions.

1. 4a-hydroxytetrahydrobiopterin dehydratase
   4a-Hydroxytetrahydrobiopterin -> H2O + Dihydrobiopterin  (cytosol) Closed in the default model.

2. ACYPbz
   H2O + bzp -> 2 H+ + Phosphate + Benzoate  (cytosol) Closed in the default model.

3. ALDH_2
   H2O + Nicotinamide adenine dinucleotide + 2-Methyl-3-oxopropanoate -> 2 H+ + Nicotinamide adenine dinucleotide - reduced + Methylmalonate C4H4O4  (cytosol) Closed in the default model.

4. ALDD4x_Rev
   2 H+ + Nicotinamide adenine dinucleotide - reduced + Methylmalonate C4H4O4 -> H2O + Nicotinamide adenine dinucleotide + mmalsa_S  (cytosol)

5. BTDD_SS
   Nicotinamide adenine dinucleotide + btd_SS -> H+ + Nicotinamide adenine dinucleotide - reduced + actn_S  (cytosol) Closed in the default model.

6. DHNPTO
   O2 + Dihydroneopterin -> Formate + Glycolaldehyde + dhxpt  (cytosol) Closed in the default model.

7. ALDD1_Rev
   2 H+ + Nicotinamide adenine dinucleotide - reduced + Formate -> H2O + Nicotinamide adenine dinucleotide + Formaldehyde  (cytosol)

8. FDMO2_Rev_No1
   H+ [cytosol] + H2O [cytosol] + Sulfite [cytosol] + FMN [cytosol] + Formaldehyde [cytosol] + 3.20819e-05 prot_Q8NRN0 -> O2 [cytosol] + Reduced FMN [cytosol] + Methanesulfonate [cytosol]

9. ALCD1_Rev
   H+ + Nicotinamide adenine dinucleotide - reduced + Formaldehyde -> Nicotinamide adenine dinucleotide + Methanol  (cytosol)

10. FDMO2_Rev_No2
   H+ [cytosol] + H2O [cytosol] + Sulfite [cytosol] + FMN [cytosol] + Formaldehyde [cytosol] + 3.80512e-05 prot_Q8NR44 -> O2 [cytosol] + Reduced FMN [cytosol] + Methanesulfonate [cytosol]

11. Dihydropteridine reductase (NADPH)
   2 H+ + Nicotinamide adenine dinucleotide phosphate - reduced + 7,8-Dihydrobiopterin -> Nicotinamide adenine dinucleotide - reduced + Tetrahydrobiopterin  (cytosol) Closed in the default model.

12. Fumarate reductase NADH
   H+ + Nicotinamide adenine dinucleotide - reduced + Fumarate -> Succinate + Nicotinamide adenine dinucleotide  (cytosol)

13. GGTP1
   5-l-glutamyl-peptide + Taurine C2H7NO3S -> 5-l-glutamyl-taurine + TRNA charged with amino acids for peptide synthesis  (cytosol) Closed in the default model.

14. MALACR
   H+ + Nicotinamide adenine dinucleotide - reduced + Maleylacetate -> Nicotinamide adenine dinucleotide + 3-Oxoadipate  (cytosol) Closed in the default model.

15. MALACRy
   H+ + Nicotinamide adenine dinucleotide phosphate - reduced + Maleylacetate -> Nicotinamide adenine dinucleotide phosphate + 3-Oxoadipate  (cytosol) Closed in the default model.

16. (R)-2-Methylmalate hydro-lyase (2-methylmaleate-forming)
   2mm_R -> H2O + 2-Methylmaleate  (cytosol) Closed in the default model.

17. 2-methylmaleate hydratase
   H2O + 2-Methylmaleate -> D-erythro-3-Methylmalate  (cytosol) Closed in the default model.

18. PGPP140p
   H2O + Phosphatidylglycerophosphate (ditetradecanoyl, n-C14:0) -> Phosphate + Phosphatidylglycerol (ditetradecanoyl, n-C14:0)  (extracellular space)

19. PGPP160p
   H2O + Phosphatidylglycerophosphate (dihexadecanoyl, n-C16:0) -> Phosphate + Phosphatidylglycerol (dihexadecanoyl, n-C16:0)  (extracellular space)

20. PGPP161p
   H2O + Phosphatidylglycerophosphate (dihexadec-9-enoyl, n-C16:1) -> Phosphate + Phosphatidylglycerol (dihexadec-9-enoyl, n-C16:1)  (extracellular space)

21. PGPP180p
   H2O + Phosphatidylglycerophosphate (dioctadecanoyl, n-C18:0) -> Phosphate + Phosphatidylglycerol (dioctadecanoyl, n-C18:0)  (extracellular space)

22. PGPP181p
   H2O + Phosphatidylglycerophosphate (dioctadec-11-enoyl, n-C18:1) -> Phosphate + Phosphatidylglycerol (dioctadec-11-enoyl, n-C18:1)  (extracellular space)

23. PHENOL2MO
   H+ + Nicotinamide adenine dinucleotide phosphate - reduced + O2 + Phenol -> H2O + Nicotinamide adenine dinucleotide phosphate + Catechol  (cytosol) Closed in the default model.

24. NAMNPP_Rev_No1
   ADP [cytosol] + Phosphate [cytosol] + Diphosphate [cytosol] + Nicotinate D-ribonucleotide [cytosol] + 4.25134e-06 prot_Q8NMP9 -> ATP [cytosol] + H2O [cytosol] + 5-Phospho-alpha-D-ribose 1-diphosphate [cytosol] + Nicotinate [cytosol]

25. HOXGfx_Rev_No1
   3 H2O [cytosol] + 6 Oxidized ferredoxin [cytosol] + Fe2+ [cytosol] + Biliverdin cytosol [cytosol] + Carbon monoxide [cytosol] + 4.18428e-05 prot_Q8NNH5 -> 8 H+ [cytosol] + 3 O2 [cytosol] + 6 Reduced ferredoxin [cytosol] + Protoheme [cytosol]

26. MPML_Rev_No1
   3 H+ [cytosol] + ADP [cytosol] + Phosphate [cytosol] + Magnesium protoporphyrin [cytosol] + 0.000286783 prot_Q8NRJ1 -> ATP [cytosol] + H2O [cytosol] + Protoporphyrin [cytosol] + magnesium [cytosol]

27. 3OAR100_Rev
   Nicotinamide adenine dinucleotide phosphate + (R)-3-Hydroxydecanoyl-[acyl-carrier protein] -> H+ + Nicotinamide adenine dinucleotide phosphate - reduced + 3-Oxodecanoyl-[acyl-carrier protein]  (cytosol)

28. 3OAR120_Rev
   Nicotinamide adenine dinucleotide phosphate + (R)-3-Hydroxydodecanoyl-[acyl-carrier protein] -> H+ + Nicotinamide adenine dinucleotide phosphate - reduced + 3-Oxododecanoyl-[acyl-carrier protein]  (cytosol)

29. 3OAR160_Rev
   Nicotinamide adenine dinucleotide phosphate + R-3-hydroxypalmitoyl-[acyl-carrier protein] -> H+ + Nicotinamide adenine dinucleotide phosphate - reduced + 3-Oxohexadecanoyl-[acyl-carrier protein]  (cytosol)

30. 3OAR180_Rev
   Nicotinamide adenine dinucleotide phosphate + (R)-3-Hydroxyoctadecanoyl-[acyl-carrier protein] -> H+ + Nicotinamide adenine dinucleotide phosphate - reduced + 3-Oxooctadecanoyl-[acyl-carrier protein]  (cytosol)

31. 3OAR40_Rev
   Nicotinamide adenine dinucleotide phosphate + (3R)-3-Hydroxyacyl-[acyl-carrier protein] -> H+ + Nicotinamide adenine dinucleotide phosphate - reduced + Acetoacetyl-ACP  (cytosol)

32. 3OAR60_Rev
   Nicotinamide adenine dinucleotide phosphate + (R)-3-Hydroxyhexanoyl-[acyl-carrier protein] -> H+ + Nicotinamide adenine dinucleotide phosphate - reduced + 3-Oxohexanoyl-[acyl-carrier protein]  (cytosol)

33. 3OAR80_Rev
   Nicotinamide adenine dinucleotide phosphate + (R)-3-Hydroxyoctanoyl-[acyl-carrier protein] -> H+ + Nicotinamide adenine dinucleotide phosphate - reduced + 3-Oxooctanoyl-[acyl-carrier protein]  (cytosol)

34. ACHMSC_Rev
   H+ + Acetate + L-Cystathionine -> L-Cysteine + O-Acetyl-L-homoserine  (cytosol)

35. AHSERL4_Rev
   H+ + Acetate + Oxidized thioredoxin + Sulfite + L-Cysteine -> O-Acetyl-L-serine + Reduced thioredoxin + Thiosulfate  (cytosol)

36. SCYSSL_1_Rev
   H+ + Sulfite + L-Cysteine + Oxidized glutathione -> 2 Reduced glutathione + S-Sulfo-L-cysteine  (cytosol)

37. Glutaredoxin reductase, EC 1.8.4.2
   2 Reduced glutathione + glutaredoxin (oxidized) -> glutaredoxin (reduced) + Oxidized glutathione  (cytosol)

38. SCYSSL_1
   2 Reduced glutathione + S-Sulfo-L-cysteine -> H+ + Sulfite + L-Cysteine + Oxidized glutathione  (cytosol)

39. FDMO3_Rev_No1
   H+ [cytosol] + H2O [cytosol] + Acetaldehyde [cytosol] + Sulfite [cytosol] + FMN [cytosol] + 3.20819e-05 prot_Q8NRN0 -> O2 [cytosol] + Reduced FMN [cytosol] + Ethanesulfonate [cytosol]

40. FDMO3_Rev_No2
   H+ [cytosol] + H2O [cytosol] + Acetaldehyde [cytosol] + Sulfite [cytosol] + FMN [cytosol] + 3.80512e-05 prot_Q8NR44 -> O2 [cytosol] + Reduced FMN [cytosol] + Ethanesulfonate [cytosol]

41. GTHOr_Rev
   Nicotinamide adenine dinucleotide phosphate + 2 Reduced glutathione -> H+ + Nicotinamide adenine dinucleotide phosphate - reduced + Oxidized glutathione  (cytosol)

42. ADK3_Rev
   ADP + GDP -> AMP + GTP  (cytosol)

43. ADK4_Rev
   ADP + IDP -> AMP + ITP  (cytosol)

44. APG_Rev
   CMP + apg -> Glycerol 3-phosphate + CDPdiacylglycerol  (cytosol)

45. CDPDAG_Rev
   Diphosphate + CDPdiacylglycerol -> CTP + phosphatidate  (cytosol)

46. ARAI_Rev
   rbl-L -> L-Arabinose  (cytosol)

47. CBMKr_Rev
   2 H+ + ADP + Carbamoyl phosphate -> ATP + CO2 + Ammonium  (cytosol)

48. DHACOAH_Rev
   (3S)-3-Hydroxyadipyl-CoA -> H2O + 2,3-dehydroadipyl-CoA  (cytosol)

49. GLCATr_Rev
   Coenzyme A + acglc-D -> Acetyl-CoA + D-Glucose  (cytosol)

50. XYLI2_Rev
   D-Glucose -> D-Fructose  (cytosol)

51. MALTATr_Rev
   Coenzyme A + Acetyl-maltose -> Acetyl-CoA + Maltose  (cytosol)

52. MCOATA_Rev
   Coenzyme A + Malonyl-[acyl-carrier protein] -> Malonyl-CoA + acyl carrier protein  (cytosol)

53. UAGAAT_Rev
   acyl carrier protein + UDP-3-O-(3-hydroxytetradecanoyl)-N-acetylglucosamine -> (R)-3-Hydroxytetradecanoyl-[acyl-carrier protein] + UDP-N-acetyl-D-glucosamine  (cytosol)

54. 3OAR140_Rev
   Nicotinamide adenine dinucleotide phosphate + (R)-3-Hydroxytetradecanoyl-[acyl-carrier protein] -> H+ + Nicotinamide adenine dinucleotide phosphate - reduced + 3-Oxotetradecanoyl-[acyl-carrier protein]  (cytosol)

55. AGPAT160190_Rev
   acyl carrier protein + 1,2-sn-glycerol 3-phosphate -> 1-hexadecanoyl-sn-glycerol 3-phosphate + 10methyl stearyoyl-ACP  (cytosol)

56. AGPAT190_Rev
   acyl carrier protein + 1,2-sn-glycerol 3-phosphate -> 10methyl stearyoyl-ACP + 1-Acyl-sn-glycerol 3-phosphate (branched C19:0)  (cytosol)

57. PPKr_Rev
   ADP + Diphosphate -> ATP + Phosphate  (cytosol)

58. T2DECAI_Rev
   cis-dec-3-enoyl-[acyl-carrier protein] (n-C10:1) -> trans-Dec-2-enoyl-[acyl-carrier protein]  (cytosol)

59. TDCM_FREE_Rev
   ADP + tdcm -> ATP + Trehalose + tmcm  (cytosol)

60. XYLI1_Rev
   D-Xylulose -> D-Xylose  (cytosol)

61. ACACT2r_Rev
   Coenzyme A + 3-Oxohexanoyl-CoA -> Acetyl-CoA + Butanoyl-CoA  (cytosol)

62. ACGAMPM_Rev
   N-Acetyl-D-glucosamine 1-phosphate -> N-Acetyl-D-glucosamine 6-phosphate  (cytosol)

63. AIRCr_Rev
   H+ + 5-amino-1-(5-phospho-D-ribosyl)imidazole-4-carboxylate -> CO2 + 5-amino-1-(5-phospho-D-ribosyl)imidazole  (cytosol)

64. ALCD20y_Rev
   H+ + Nicotinamide adenine dinucleotide phosphate - reduced + Acetone -> Nicotinamide adenine dinucleotide phosphate + 2-Propanol  (cytosol)

65. ALCD22xi_Rev
   Nicotinamide adenine dinucleotide + 2 methyl 1 butanol C5H12O -> H+ + Nicotinamide adenine dinucleotide - reduced + 2 methylbutyraldehyde C5H10O  (cytosol)

66. ALCD22yi_Rev
   Nicotinamide adenine dinucleotide phosphate + 2 methyl 1 butanol C5H12O -> H+ + Nicotinamide adenine dinucleotide phosphate - reduced + 2 methylbutyraldehyde C5H10O  (cytosol)

67. ALCD23xi_Rev
   Nicotinamide adenine dinucleotide + Isobutyl alcohol C4H10O -> H+ + Nicotinamide adenine dinucleotide - reduced + 2 methylpropanal C4H8O  (cytosol)

68. ALCD23yi_Rev
   Nicotinamide adenine dinucleotide phosphate + Isobutyl alcohol C4H10O -> H+ + Nicotinamide adenine dinucleotide phosphate - reduced + 2 methylpropanal C4H8O  (cytosol)

69. ALCD24xi_Rev
   Nicotinamide adenine dinucleotide + Isoamyl alcohol C5H12O -> H+ + Nicotinamide adenine dinucleotide - reduced + 3 Methylbutanal C5H10O  (cytosol)

70. ALCD24yi_Rev
   Nicotinamide adenine dinucleotide phosphate + Isoamyl alcohol C5H12O -> H+ + Nicotinamide adenine dinucleotide phosphate - reduced + 3 Methylbutanal C5H10O  (cytosol)

71. ALCD25xi_Rev
   Nicotinamide adenine dinucleotide + 2 phenylethanol C8H10O -> H+ + Nicotinamide adenine dinucleotide - reduced + Phenylacetaldehyde  (cytosol)

72. ALCD25yi_Rev
   Nicotinamide adenine dinucleotide phosphate + 2 phenylethanol C8H10O -> H+ + Nicotinamide adenine dinucleotide phosphate - reduced + Phenylacetaldehyde  (cytosol)

73. ALCD26xi_Rev
   Nicotinamide adenine dinucleotide + Indole 3 ethanol C10H11NO -> H+ + Nicotinamide adenine dinucleotide - reduced + Indole 3 acetaldehyde C10H9NO  (cytosol)

74. ALCD3ir_Rev
   Nicotinamide adenine dinucleotide + 1-Propanol -> H+ + Nicotinamide adenine dinucleotide - reduced + Propanal  (cytosol)

75. ALDD10_Rev
   2 H+ + Nicotinamide adenine dinucleotide - reduced + Decanoate (n-C10:0) -> H2O + Nicotinamide adenine dinucleotide + Decanal C10H20O  (cytosol)

76. ALDD11_Rev
   2 H+ + Nicotinamide adenine dinucleotide - reduced + Undecanoate C11H21O2 -> H2O + Nicotinamide adenine dinucleotide + Undecanal C11H22O  (cytosol)

77. ALDD12_Rev
   2 H+ + Nicotinamide adenine dinucleotide - reduced + Dodecanoate (n-C12:0) -> H2O + Nicotinamide adenine dinucleotide + Dodecanal C12H24O  (cytosol)

78. ALDD13_Rev
   2 H+ + Nicotinamide adenine dinucleotide - reduced + Tridecanoate C13H25O2 -> H2O + Nicotinamide adenine dinucleotide + Tridecanal C13H26O  (cytosol)

79. ALDD14_Rev
   2 H+ + Nicotinamide adenine dinucleotide - reduced + tetradecanoate (n-C14:0) -> H2O + Nicotinamide adenine dinucleotide + Tetradecanal C14H28O  (cytosol)

80. ALDD15_Rev
   2 H+ + Nicotinamide adenine dinucleotide - reduced + Pentadecanoate C150 C15H29O2 -> H2O + Nicotinamide adenine dinucleotide + Pentadecanal C15H30O  (cytosol)

81. ALDD16_Rev
   2 H+ + Nicotinamide adenine dinucleotide - reduced + Hexadecanoate (n-C16:0) -> H2O + Nicotinamide adenine dinucleotide + Hexadecanal C16H32O  (cytosol)

82. ALDD17_Rev
   2 H+ + Nicotinamide adenine dinucleotide - reduced + Heptadecanoate C170 C17H33O2 -> H2O + Nicotinamide adenine dinucleotide + Heptadecanal C17H34O  (cytosol)

83. ALDD18_Rev
   2 H+ + Nicotinamide adenine dinucleotide - reduced + octadecanoate (n-C18:0) -> H2O + Nicotinamide adenine dinucleotide + Octadecanal C18H36O  (cytosol)

84. ALDD20x_1_Rev
   2 H+ + Nicotinamide adenine dinucleotide - reduced + Imidazole 4 acetate C5H6N2O2 -> H2O + Nicotinamide adenine dinucleotide + Imidazole 4 acetaldehyde C5H7N2O  (cytosol)

85. ALDD21_Rev
   2 H+ + Nicotinamide adenine dinucleotide - reduced + Pristanic acid -> H2O + Nicotinamide adenine dinucleotide + Pristanal c  (cytosol)

86. ALDD3_Rev
   2 H+ + Nicotinamide adenine dinucleotide - reduced + Propionate (n-C3:0) -> H2O + Nicotinamide adenine dinucleotide + Propanal  (cytosol)

87. ALDD31_Rev
   2 H+ + Nicotinamide adenine dinucleotide - reduced + Glycine -> H2O + Nicotinamide adenine dinucleotide + Aminoacetaldehyde  (cytosol)

88. ALDD31_1_Rev
   H+ + Nicotinamide adenine dinucleotide - reduced + Glycine -> H2O + Nicotinamide adenine dinucleotide + Aminoacetaldehyde C2H5NO  (cytosol)

89. ALDD4_Rev
   2 H+ + Nicotinamide adenine dinucleotide - reduced + Butyrate (n-C4:0) -> H2O + Nicotinamide adenine dinucleotide + Butanal C4H8O  (cytosol)

90. ALCD4_Rev
   H+ + Nicotinamide adenine dinucleotide - reduced + Butanal C4H8O -> Nicotinamide adenine dinucleotide + Butanol  (cytosol)

91. Alcohol dehydrogenase (butanol) NADP depnedent, EC 1.1.1, 1.1.1.-, 1.1.1.1
   Nicotinamide adenine dinucleotide phosphate + Butanol -> H+ + Nicotinamide adenine dinucleotide phosphate - reduced + Butanal C4H8O  (cytosol)

92. ALCD4y_Rev
   H+ + Nicotinamide adenine dinucleotide phosphate - reduced + Butanal C4H8O -> Nicotinamide adenine dinucleotide phosphate + Butanol  (cytosol)

93. ALDD5_Rev
   2 H+ + Nicotinamide adenine dinucleotide - reduced + Pentanoate -> H2O + Nicotinamide adenine dinucleotide + Pentanal  (cytosol)

94. ALDD6_Rev
   2 H+ + Nicotinamide adenine dinucleotide - reduced + Hexanoate (n-C6:0) -> H2O + Nicotinamide adenine dinucleotide + Hexanal C6H12O  (cytosol)

95. ALDD7_Rev
   2 H+ + Nicotinamide adenine dinucleotide - reduced + Heptanoate C7H13O2 -> H2O + Nicotinamide adenine dinucleotide + Heptanal C7H14O  (cytosol)

96. ALDD8_Rev
   2 H+ + Nicotinamide adenine dinucleotide - reduced + octanoate (n-C8:0) -> H2O + Nicotinamide adenine dinucleotide + Octanal C8H16O  (cytosol)

97. ALDD9_Rev
   2 H+ + Nicotinamide adenine dinucleotide - reduced + Nonanoate C9H17O2 -> H2O + Nicotinamide adenine dinucleotide + Nonanal C9H18O  (cytosol)

98. ALOX_Rev
   H2O + CO2 + Diacetyl C4H6O2 -> H+ + 0.5 O2 + (S)-2-Acetolactate  (cytosol)

99. ARABDI_Rev
   D-Ribulose -> D Arabinose C5H10O5  (cytosol)

100. BTS3r_Rev
   Biotin + Hydrogen sulfide -> Dethiobiotin + 2 Sulfur  (cytosol)

101. CLPNS120pp_Rev
   Glycerol + Cardiolipin (tetradodecanoyl, n-C12:0) -> 2 Phosphatidylglycerol (didodecanoyl, n-C12:0)  (extracellular space)

102. PGPP120pp_Rev
   Phosphate + Phosphatidylglycerol (didodecanoyl, n-C12:0) -> H2O + Phosphatidylglycerophosphate (didodecanoyl, n-C12:0)  (extracellular space)

103. CLPNS140pp_Rev
   Glycerol + Cardiolipin (tetratetradecanoyl, n-C14:0) -> 2 Phosphatidylglycerol (ditetradecanoyl, n-C14:0)  (extracellular space)

104. CLPNS160pp_Rev
   Glycerol + Cardiolipin (tetrahexadecanoyl, n-C16:0) -> 2 Phosphatidylglycerol (dihexadecanoyl, n-C16:0)  (extracellular space)

105. CLPNS161pp_Rev
   Glycerol + Cardiolipin (tetrahexadec-9-enoyl, n-C16:1) -> 2 Phosphatidylglycerol (dihexadec-9-enoyl, n-C16:1)  (extracellular space)

106. CLPNS180pp_Rev
   Glycerol + Cardiolipin (tetraoctadecanoyl, n-C18:0) -> 2 Phosphatidylglycerol (dioctadecanoyl, n-C18:0)  (extracellular space)

107. CLPNS181pp_Rev
   Glycerol + Cardiolipin (tetraoctadec-11-enoyl, n-C18:1) -> 2 Phosphatidylglycerol (dioctadec-11-enoyl, n-C18:1)  (extracellular space)

108. CTECOAI6_Rev
   Trans-Tetradec-2-enoyl-CoA -> Tetradecenoyl-CoA (n-C14:1CoA)  (cytosol)

109. DSERDHr_Rev
   H+ + Nicotinamide adenine dinucleotide phosphate - reduced + 2-Aminomalonate semialdehyde -> Nicotinamide adenine dinucleotide phosphate + D-Serine  (cytosol)

110. G1PCTYT_Rev
   Diphosphate + CDP-glucose -> H+ + CTP + D-Glucose 1-phosphate  (cytosol)

111. MLTP1_Rev
   D-Glucose 1-phosphate + Maltotetraose -> Phosphate + Maltopentaose  (cytosol)

112. MLTP2_Rev
   D-Glucose 1-phosphate + Maltopentaose -> Phosphate + Maltohexaose  (cytosol)

113. MLTP3_Rev
   D-Glucose 1-phosphate + Maltohexaose -> Phosphate + Maltoheptaose  (cytosol)

114. GALT_Rev
   Diphosphate + UDPgalactose -> H+ + UTP + alpha-D-Galactose 1-phosphate  (cytosol)

115. GLCURT_Rev
   UDP + Tryptophanyl-beta-D-glucuronide -> L-Tryptophan + UDP-D-glucuronate  (cytosol)

116. H2CO3D_Rev
   Carbonic acid -> H2O + CO2  (cytosol)

117. LCARS_Rev
   Nicotinamide adenine dinucleotide + 12ppd_S -> H+ + Nicotinamide adenine dinucleotide - reduced + L-Lactaldehyde  (cytosol)

118. LSERDHr_Rev
   H+ + Nicotinamide adenine dinucleotide phosphate - reduced + 2-Aminomalonate semialdehyde -> Nicotinamide adenine dinucleotide phosphate + L-Serine  (cytosol)

119. MAN1PT2_Rev
   Phosphate + GDP-D-mannose -> H+ + GDP + D-Mannose 1-phosphate  (cytosol)

120. MANAO_Rev
   H+ + Nicotinamide adenine dinucleotide - reduced + D-Fructuronate -> Nicotinamide adenine dinucleotide + D-Mannonate  (cytosol)

121. MCA_Rev
   methylisocitrate -> 2-Methylcitrate  (cytosol)

122. NH4OHDs_Rev
   H2O + Ammonium -> H+ + Ammonium hydroxide  (cytosol)

123. PHCHGS_Rev
   L 4 Hydroxyglutamate semialdehyde C5H9NO4 -> H+ + H2O + L 1 Pyrroline 3 hydroxy 5 carboxylate C5H6NO3  (cytosol)

124. PHEPC_Rev
   H+ + Phosphate + 4-Hydroxybenzoate -> H2O + CO2 + Phenylphosphate  (cytosol)

125. PPK2_Rev
   ADP + Inorganic triphosphate -> ATP + Diphosphate  (cytosol)

126. PUNP4_Rev
   Guanine + 2-Deoxy-D-ribose 1-phosphate -> Phosphate + Deoxyguanosine  (cytosol)

127. RBTDG_Rev
   H+ + Nicotinamide adenine dinucleotide - reduced + D-Ribulose -> Nicotinamide adenine dinucleotide + Ribitol  (cytosol)

128. SERASr_Rev
   Diphosphate + L-seryl-AMP -> ATP + H+ + L-Serine  (cytosol)

129. TRSARr_Rev
   Nicotinamide adenine dinucleotide + (R)-Glycerate -> H+ + Nicotinamide adenine dinucleotide - reduced + 2-Hydroxy-3-oxopropanoate  (cytosol)

130. UDG4EP_Rev
   Dtdp-galactose -> dTDPglucose  (cytosol)

131. MPML_Rev_No2
   3 H+ [cytosol] + ADP [cytosol] + Phosphate [cytosol] + Magnesium protoporphyrin [cytosol] + 9.31796e-05 prot_Q8NP28 -> ATP [cytosol] + H2O [cytosol] + Protoporphyrin [cytosol] + magnesium [cytosol]

132. prot_ Q8NM02_exchange
   -> prot + Q8NM02

133. AKGDam1
   H+ + 2-Oxoglutarate + Thiamin diphosphate -> CO2 + 3c1hethmpp  (cytosol) Closed in the default model.

134. AKGDam2
   3c1hethmpp + Lipoamide C8H15NOS2 -> Thiamin diphosphate + S Succinyldihydrolipoamide C12H20NO4S2  (cytosol) Closed in the default model.

135. PDHam1
   H+ + Pyruvate + Thiamin diphosphate -> CO2 + 2-(alpha-Hydroxyethyl)thiamine diphosphate  (cytosol) Closed in the default model.

136. PDHam2
   Lipoamide C8H15NOS2 + 2-(alpha-Hydroxyethyl)thiamine diphosphate -> Thiamin diphosphate + S-Acetyldihydrolipoamide  (cytosol) Closed in the default model.

137. AKGDam1_No1
   H+ [cytosol] + 2-Oxoglutarate [cytosol] + Thiamin diphosphate [cytosol] + 3.3529e-05 prot_Q8NRC3 + 4.93978e-07 prot_Q8NTE1 + 3.99163e-05 prot_Q8NNJ2 + 7.22634e-06 prot_Q8NNF6 -> CO2 [cytosol] + 3c1hethmpp [cytosol]

138. PY5PSH_Rev_No1
   H+ [cytosol] + Phosphate [cytosol] + 3 H2O [cytosol] + L-Glutamate [cytosol] + Pyridoxal 5'-phosphate [cytosol] + 3.07066e-05 prot_P82134 -> alpha-D-Ribose 5-phosphate [cytosol] + L-Glutamine [cytosol] + Glyceraldehyde 3-phosphate [cytosol]

139. PY5PSH_No1
   alpha-D-Ribose 5-phosphate [cytosol] + L-Glutamine [cytosol] + Glyceraldehyde 3-phosphate [cytosol] + 3.07066e-05 prot_P82134 -> H+ [cytosol] + Phosphate [cytosol] + 3 H2O [cytosol] + L-Glutamate [cytosol] + Pyridoxal 5'-phosphate [cytosol]

140. ASPTA_Rev
   L-Glutamate + Oxaloacetate -> L-Aspartate + 2-Oxoglutarate  (cytosol)

141. TRPTA_Rev
   L-Glutamate + Indolepyruvate C11H8NO3 -> 2-Oxoglutarate + L-Tryptophan  (cytosol)

142. PY5PSH_Rev_No2
   H+ [cytosol] + Phosphate [cytosol] + 3 H2O [cytosol] + L-Glutamate [cytosol] + Pyridoxal 5'-phosphate [cytosol] + 6.03754e-06 prot_Q8NS90 -> alpha-D-Ribose 5-phosphate [cytosol] + L-Glutamine [cytosol] + Glyceraldehyde 3-phosphate [cytosol]

143. PY5PSH_No2
   alpha-D-Ribose 5-phosphate [cytosol] + L-Glutamine [cytosol] + Glyceraldehyde 3-phosphate [cytosol] + 6.03754e-06 prot_Q8NS90 -> H+ [cytosol] + Phosphate [cytosol] + 3 H2O [cytosol] + L-Glutamate [cytosol] + Pyridoxal 5'-phosphate [cytosol]